Glycine and Serine Metabolism in an organism or community that the file does not name
Subsystem of SRR9220617.asm1 (Gibbons-Lab/2021_microbiome_course_data), a genome-scale metabolic model of an organism or community that the file does not name. It holds 17 reactions and 28 genes.
The model file names no subsystems; reactions are grouped by the subsystem or pathway that their identifiers have in BiGG, VMH, KEGG or MetaCyc, so a group may be only a fragment of its pathway.

reaction | equation | compartment | EC | gene rule | PMID
4HTHRA: 4-hydroxy-L-threonine aldolase | 4-Hydroxy-L-threonine <-> Glycolaldehyde + Glycine | cytosol | - | k141_212_75 | -
GHMT2r: Glycine hydroxymethyltransferase, reversible | L-Serine + 5,6,7,8-Tetrahydrofolate <-> Glycine + H2O + 5,10-Methylenetetrahydrofolate | cytosol | 2.1.2.1 | k141_0_103 or k141_100_24 | -
GLYAT: Glycine C-acetyltransferase | Acetyl-CoA + Glycine <-> L-2-Amino-3-oxobutanoate + CoA | cytosol | 2.3.1.29, 2.3.1.37 | k141_104_37 | -
AHGDx: (S)-alpha-hydroxyglutarate dehydrogenase | (S)-2-Hydroxyglutarate + NAD+ <-> 2-Oxoglutarate + H+ + NADH | cytosol | 1.1.1.272, 1.1.1.399 | k141_165_74 | -
DSERDHr: D-serine dehydrogenase | NADP+ + D-Serine <-> 2-Aminomalonate semialdehyde + H+ + NADPH | cytosol | - | k141_121_8 | -
LSERDHr: L-serine dehydrogenase | NADP+ + L-Serine <-> 2-Aminomalonate semialdehyde + H+ + NADPH | cytosol | 1.1.1.276 | k141_121_8 | -
GLYCK2: Glycerate kinase | ATP + (R)-Glycerate -> D-Glycerate 2-phosphate + ADP + H+ | cytosol | 2.7.1.165, 2.7.1.31 | k141_111_3 or k141_124_109 or k141_165_223 | -
HSDxi: Homoserine dehydrogenase  NADH   irreversible | L-Aspartate 4-semialdehyde + H+ + NADH -> L-Homoserine + NAD+ | cytosol | 1.1.1.3 | k141_87_109 | -
PGCD: Phosphoglycerate dehydrogenase | 3-Phospho-D-glycerate + NAD+ -> 3-Phosphohydroxypyruvate + H+ + NADH | cytosol | 1.1.1.95 | k141_165_74 or k141_179_8 | -
PSERT: Phosphoserine transaminase | 3-Phosphohydroxypyruvate + L-Glutamate -> 2-Oxoglutarate + O-Phospho-L-serine | cytosol | 2.6.1.52 | k141_212_109 | -
PSP_L: Phosphoserine phosphatase (L-serine) | H2O + O-Phospho-L-serine -> Phosphate + L-Serine | cytosol | 3.1.3.3 | k141_69_158 or k141_86_149 | -
SERD_L: L-serine deaminase | L-Serine -> Ammonium + Pyruvate | cytosol | 4.3.1.15, 4.3.1.17, 4.3.1.19 | k141_124_104 or k141_124_99 or k141_127_43 or k141_165_201 or k141_26_8 or k141_51_202 or (k141_165_201 and k141_51_202) | -
PSP_Lpp: Phospho-L-serine phosphatase (periplasmic) | H2O + O-Phospho-L-serine -> Phosphate + L-Serine | periplasm | 3.1.3.3 | k141_134_111 or k141_188_50 | -
SARCOX: Sarcosine oxidase | H2O + O2 + Sarcosine -> Formaldehyde + Glycine + Hydrogen peroxide | cytosol | 1.5.3.1 | k141_100_27 or k141_98_182 | -
SERD_D: D-serine deaminase | D-Serine -> Ammonium + Pyruvate | cytosol | 4.3.1.18 | k141_139_123 or k141_51_202 | -
SHGO: S-2-hydroxyglutarate oxidase | (S)-2-Hydroxyglutarate + O2 -> 2-Oxoglutarate + Hydrogen peroxide | cytosol | - | k141_165_339 | -
THRD: L-threonine dehydrogenase | NAD+ + L-Threonine -> L-2-Amino-3-oxobutanoate + H+ + NADH | cytosol | 1.1.1.103 | k141_104_38 or k141_179_45 | -